KBase model GCF_001281465.1: Riboflavin metabolism
Organism: Cupriavidus gilardii CR3
9 reactions and 6 genes.
The model file names no subsystems; reactions are grouped by the subsystem or pathway that their identifiers have in BiGG, VMH, KEGG or MetaCyc, so a group may be only a fragment of its pathway.

1. D-ribulose 5-phosphate formate-lyase (L-3,4-dihydroxybutan-2-one 4-phosphate-forming) (rxn05040_c0), EC 4.1.99.12
   D-Ribulose5-phosphate -> Formate + H+ + 3-4-dihydroxy-2-butanone4-phosphate  (cytosol)
   Genes: CR3_RS18935 and CR3_RS19085 and CR3_RS02935

2. 5-amino-6-(D-ribitylamino)uracil butanedionetransferase (rxn03080_c0), EC 2.5.1.78
   4--1-D-Ribitylamino-5-aminouracil + 3-4-dihydroxy-2-butanone4-phosphate <-> 2 H2O + Phosphate + H+ + 6-7-Dimethyl-8--1-D-ribityllumazine  (cytosol)
   Genes: CR3_RS02930

3. 6,7-Dimethyl-8-(1-D-ribityl)lumazine:6,7-dimethyl-8-(1-D-ribityl)lumazine 2,3-butanediyltransferase (rxn00048_c0), EC 2.5.1.9
   H+ + 2 6-7-Dimethyl-8--1-D-ribityllumazine -> Riboflavin + 4--1-D-Ribitylamino-5-aminouracil  (cytosol)
   Genes: CR3_RS02940

4. ATP:riboflavin 5'-phosphotransferase (rxn00392_c0), EC 2.7.1.26
   ATP + Riboflavin -> ADP + FMN + H+  (cytosol)

5. ATP:FMN adenylyltransferase (rxn00122_c0), EC 2.7.7.2
   ATP + FMN -> PPi + FAD  (cytosol)

6. GTP 7,8-8,9-dihydrolase (diphosphate-forming) (rxn00300_c0), EC 3.5.4.25
   3 H2O + GTP -> PPi + Formate + 3 H+ + 2,5-Diamino-6-(5'-phosphoribosylamino)-4-pyrimidineone  (cytosol)
   Genes: CR3_RS02935 and CR3_RS19085

7. 2,5-Diamino-6-hydroxy-4-(5-phosphoribosylamino)-pyrimidine 2-aminohydrolase (rxn02475_c0), EC 3.5.4.26
   H2O + H+ + 2,5-Diamino-6-(5'-phosphoribosylamino)-4-pyrimidineone -> NH3 + 5-Amino-6--5-phosphoribosylaminouracil  (cytosol)
   Genes: CR3_RS02945

8. 5-amino-6-(5-phosphoribitylamino)uracil:NADP+ 1'-oxidoreductase (rxn02474_c0), EC 1.1.1.193
   NADP + 5-Amino-6--5-phosphoribitylaminouracil <-> NADPH + H+ + 5-Amino-6--5-phosphoribosylaminouracil  (cytosol)
   Genes: CR3_RS02945

9. pyrimidine phosphatase (rxn05039_c0), EC 3.1.3.-, 3.1.3.104
   H2O + 5-Amino-6--5-phosphoribitylaminouracil -> Phosphate + 4--1-D-Ribitylamino-5-aminouracil  (cytosol)

Genes: CR3_RS18935, CR3_RS19085, CR3_RS02935, CR3_RS02930, CR3_RS02940, CR3_RS02945